Pyrimidine metabolism in Escherichia coli (strain SMS-3-5 / SECEC)
Subsystem of Path2Models BMID000000140355, a genome-scale metabolic model of Escherichia coli (strain SMS-3-5 / SECEC). It holds 95 reactions and 104 genes.
The model assigns no subsystems; reactions are grouped by the KEGG pathway of their KEGG reaction, so a group may be only a fragment of its pathway. Arrows are two-way because the pipeline did not curate directions.

1. ATP:UMP phosphotransferase (MNXR56029_i), EC 2.7.4.14, 2.7.4.22, 2.7.4.25, 2.7.4.4
   UDP + ADP <=> ATP + UMP(2-)  (intracellular)
   Genes: EcSMS35_0182 or EcSMS35_2210 or MetaCyc_GHHB_182_MONOMER or MetaCyc_GHHB_2208_MONOMER

2. UMP:diphosphate phospho-alpha-D-ribosyltransferase (MNXR56037_i), EC 2.4.2.9
   uracil + 5-phosphoribosyl diphosphate <=> diphosphate(3-) + UMP(2-)  (intracellular)
   Genes: EcSMS35_2645 or MetaCyc_GHHB_2643_MONOMER

3. Orotidine-5'-phosphate:diphosphate phospho-alpha-D-ribosyl-transferase (MNXR55810_i), EC 2.4.2.10
   orotate + 5-phosphoribosyl diphosphate <=> diphosphate(3-) + orotidine 5'-phosphate(3-)  (intracellular)
   Genes: EcSMS35_3977 or MetaCyc_GHHB_3973_MONOMER

4. orotidine-5'-phosphate carboxy-lyase (UMP-forming) (MNXR3967_i), EC 4.1.1.23
   H(+) + orotidine 5'-phosphate(3-) <=> CO(2) + UMP(2-)  (intracellular)
   Genes: EcSMS35_1847 or MetaCyc_GHHB_1845_MONOMER or MetaCyc_GHHB_4658_MONOMER

5. N-Carbamoyl-beta-alanine amidohydrolase (MNXR5290_i), EC 3.5.1.6
   2 H(+) + H2O + N-carbamoyl-beta-alaninate <=> CO(2) + beta-alanine zwitterion + NH4(+)  (intracellular)

6. CTP aminohydrolase (MNXR1476_i), EC 3.5.4.13
   H(+) + H2O + CTP(3-) <=> UTP (3-) + NH4(+)  (intracellular)
   Genes: EcSMS35_0995

7. UTP:ammonia ligase (ADP-forming) (MNXR1317_i), EC 6.3.4.2
   2 H(+) + CTP(3-) + ADP + phosphate <=> UTP (3-) + NH4(+) + ATP  (intracellular)
   Genes: EcSMS35_2918

8. Cytidine aminohydrolase (MNXR1374_i), EC 3.5.4.5
   H(+) + H2O + cytidine <=> NH4(+) + uridine  (intracellular)
   Genes: EcSMS35_2290 or MetaCyc_GHHB_2288_MONOMER

9. Cytosine aminohydrolase (MNXR1306_i), EC 3.5.4.1
   H(+) + H2O + cytosine <=> NH4(+) + uracil  (intracellular)
   Genes: EcSMS35_0368 or MetaCyc_GHHB_366_MONOMER

10. dCTP aminohydrolase (MNXR1475_i), EC 3.5.4.13, 3.5.4.14
   H(+) + H2O + dCTP(3-) <=> NH4(+) + dUTP(3-)  (intracellular)
   Genes: EcSMS35_0995 or MetaCyc_GHHB_993_MONOMER

11. dUTP:uridine 5'-phosphotransferase (MNXR59355_i), EC 2.7.1.48
   2 H(+) + dUDP + UMP(2-) <=> uridine + dUTP(3-)  (intracellular)
   Genes: EcSMS35_0994

12. dUTP:cytidine 5'-phosphotransferase (MNXR59360_i), EC 2.7.1.48
   2 H(+) + CMP + dUDP <=> cytidine + dUTP(3-)  (intracellular)
   Genes: EcSMS35_0994

13. ATP:cytidine 5'-phosphotransferase (MNXR1376_i), EC 2.7.1.-, 2.7.1.48, 2.7.1.76
   H(+) + CMP + ADP <=> ATP + cytidine  (intracellular)
   Genes: EcSMS35_0994

14. UTP:cytidine 5'-phosphotransferase (MNXR59163_i), EC 2.7.1.48
   2 H(+) + UDP + CMP <=> UTP (3-) + cytidine  (intracellular)
   Genes: EcSMS35_0994

15. GTP:cytidine 5'-phosphotransferase (MNXR55181_i), EC 2.7.1.-, 2.7.1.48
   H(+) + cytidine + GTP <=> H(+) + GDP(2-) + CMP  (intracellular)
   Genes: EcSMS35_0994

16. GTP:uridine 5'-phosphotransferase (MNXR56043_i), EC 2.7.1.48
   H(+) + uridine + GTP <=> H(+) + GDP(2-) + UMP(2-)  (intracellular)
   Genes: EcSMS35_0994 or MetaCyc_GHHB_3633_MONOMER or MetaCyc_GHHB_992_MONOMER

17. ATP:uridine 5'-phosphotransferase (MNXR5306_i), EC 2.7.1.48
   H(+) + ADP + UMP(2-) <=> uridine + ATP  (intracellular)
   Genes: EcSMS35_0994 or MetaCyc_GHHB_3633_MONOMER or MetaCyc_GHHB_992_MONOMER

18. UTP:uridine 5'-phosphotransferase (MNXR59210_i), EC 2.7.1.48
   2 H(+) + UDP + UMP(2-) <=> UTP (3-) + uridine  (intracellular)
   Genes: EcSMS35_0994

19. ITP:uridine 5'-phosphotransferase (MNXR56044_i), EC 2.7.1.48
   2 H(+) + UMP(2-) + IDP <=> uridine + ITP(3-)  (intracellular)
   Genes: EcSMS35_0994

20. ITP:cytidine 5'-phosphotransferase (MNXR59209_i), EC 2.7.1.48
   2 H(+) + CMP + IDP <=> cytidine + ITP(3-)  (intracellular)
   Genes: EcSMS35_0994

21. dATP:cytidine 5'-phosphotransferase (MNXR59265_i), EC 2.7.1.48
   H(+) + CMP + dADP <=> dATP + cytidine  (intracellular)
   Genes: EcSMS35_0994

22. dGTP:cytidine 5'-phosphotransferase (MNXR59318_i), EC 2.7.1.48
   2 H(+) + CMP + dGDP <=> cytidine + dGTP(3-)  (intracellular)
   Genes: EcSMS35_0994

23. dTTP:cytidine 5'-phosphotransferase (MNXR59319_i), EC 2.7.1.48
   2 H(+) + dTDP + CMP <=> cytidine + dTTP(3-)  (intracellular)
   Genes: EcSMS35_0994

24. dCTP:cytidine 5'-phosphotransferase (MNXR59359_i), EC 2.7.1.48
   2 H(+) + CMP + dCDP <=> cytidine + dCTP(3-)  (intracellular)
   Genes: EcSMS35_0994

25. Cytidine-5'-monophosphate phosphohydrolase (MNXR3877_i), EC 3.1.3.1, 3.1.3.2, 3.1.3.5
   H2O + CMP <=> cytidine + phosphate  (intracellular)
   Genes: EcSMS35_0524 or EcSMS35_2446 or EcSMS35_2869 or EcSMS35_4921

26. Cytidine ribohydrolase (MNXR57736_i), EC 3.2.2.1, 3.2.2.3, 3.2.2.8
   H2O + cytidine <=> beta-D-ribose + cytosine  (intracellular)
   Genes: EcSMS35_2309

27. Cytidine:orthophosphate alpha-D-ribosyltransferase (MNXR4547_i), EC 2.4.2.2
   cytidine + phosphate <=> alpha-D-ribose 1-phosphate(2-) + cytosine  (intracellular)
   Genes: EcSMS35_2309

28. Uridine:phosphate alpha-D-ribosyltransferase (MNXR4548_i), EC 2.4.2.2, 2.4.2.3
   uridine + phosphate <=> uracil + alpha-D-ribose 1-phosphate(2-)  (intracellular)
   Genes: EcSMS35_4208 or MetaCyc_GHHB_4203_MONOMER

29. deoxyuridine:orthophosphate 2-deoxy-D-ribosyltransferase (MNXR1813_i), EC 2.4.2.1, 2.4.2.2, 2.4.2.23, 2.4.2.4
   2'-deoxyuridine + phosphate <=> uracil + 2-deoxy-alpha-D-ribose 1-phosphate(2-)  (intracellular)
   Genes: EcSMS35_4933 or EcSMS35_4931 or MetaCyc_GHHB_4921_MONOMER

30. thymidine:phosphate deoxy-alpha-D-ribosyltransferase (MNXR5093_i), EC 2.4.2.2, 2.4.2.4
   thymidine + phosphate <=> thymine + 2-deoxy-alpha-D-ribose 1-phosphate(2-)  (intracellular)
   Genes: EcSMS35_4931 or MetaCyc_GHHB_4921_MONOMER

31. 5-Methylcytosine aminohydrolase (MNXR9867_i), EC 3.5.4.1
   H(+) + H2O + 5-methylcytosine <=> NH4(+) + thymine  (intracellular)
   Genes: EcSMS35_0368

32. Deoxycytidine aminohydrolase (MNXR1478_i), EC 3.5.4.14, 3.5.4.5
   H(+) + H2O + 2'-deoxycytidine <=> NH4(+) + 2'-deoxyuridine  (intracellular)
   Genes: EcSMS35_2290 or MetaCyc_GHHB_2288_MONOMER

33. ATP:deoxyuridine 5'-phosphotransferase (MNXR1812_i), EC 2.7.1.21, 2.7.1.76
   H(+) + dUMP + ADP <=> ATP + 2'-deoxyuridine  (intracellular)
   Genes: EcSMS35_1902 or MetaCyc_GHHB_1900_MONOMER

34. R09983 (MNXR19160_i), EC 3.5.1.-
   H(+) + H2O + (Z)-3-aminoacrylate <=> NH4(+) + 3-oxopropanoate  (intracellular)
   Genes: EcSMS35_2116

35. 3-hydroxypropionate:NADP+ oxidoreductase (MNXR8993_i), EC 1.1.1.-, 1.1.1.298
   H(+) + 3-oxopropanoate + NADPH <=> NADP(+) + 3-hydroxypropanoate  (intracellular)
   Genes: EcSMS35_1626 or EcSMS35_2117 or MetaCyc_GHHB_2115_MONOMER

36. NADPH:oxidized-thioredoxin oxidoreductase (MNXR5117_i), EC 1.6.4.5, 1.8.1.9
   H(+) + thioredoxin disulfide + NADPH <=> thioredoxin + NADP(+)  (intracellular)
   Genes: EcSMS35_2233 or MetaCyc_GHHB_2231_MONOMER

37. 5,6-Dihydrouracil:NADP+ oxidoreductase (MNXR1810_i), EC 1.3.1.1, 1.3.1.2
   H(+) + uracil + NADPH <=> NADP(+) + 5,6-dihydrouracil  (intracellular)

38. 5,6-Dihydrouracil amidohydrolase (MNXR1580_i), EC 3.5.2.2
   H2O + 5,6-dihydrouracil <=> H(+) + N-carbamoyl-beta-alaninate  (intracellular)
   Genes: EcSMS35_3006 or MetaCyc_GHHB_3002_MONOMER

39. 5,6-Dihydrouracil:NAD+ oxidoreductase (MNXR5810_i), EC 1.3.1.1
   H(+) + NADH(2-) + uracil <=> 5,6-dihydrouracil + NAD(+)  (intracellular)
   Genes: MetaCyc_GHHB_2292_MONOMER

40. (S)-dihydroorotate:NAD+ oxidoreductase (MNXR5700_i), EC 1.3.1.14, 1.3.3.2, 1.3.99.11
   H(+) + NADH(2-) + orotate <=> (S)-dihydroorotate + NAD(+)  (intracellular)
   Genes: EcSMS35_2174 or MetaCyc_GHHB_2172_MONOMER

41. (S)-dihydroorotate amidohydrolase (MNXR1576_i), EC 3.5.2.3
   H2O + (S)-dihydroorotate <=> H(+) + N-carbamoyl-L-aspartate(2-)  (intracellular)
   Genes: EcSMS35_2067 or MetaCyc_GHHB_2065_MONOMER

42. carbamoyl-phosphate:L-aspartate carbamoyltransferase (MNXR856_i), EC 2.1.3.2
   H(+) + N-carbamoyl-L-aspartate(2-) + phosphate <=> carbamoyl phosphate(2-) + L-aspartate(1-)  (intracellular)
   Genes: EcSMS35_4725 or EcSMS35_4726 or MetaCyc_GHHB_2999_MONOMER or MetaCyc_GHHB_4716_MONOMER or MetaCyc_GHHB_4717_MONOMER

43. hydrogen-carbonate:L-glutamine amido-ligase (ADP-forming, carbamate-phosphorylating) (MNXR33037_i), EC 6.3.5.5
   H2O + 2 ATP + L-glutamine zwitterion + bicarbonate <=> 2 H(+) + carbamoyl phosphate(2-) + 2 ADP + L-glutamate + phosphate  (intracellular)
   Genes: EcSMS35_0032 or EcSMS35_0033 or MetaCyc_GHHB_32_MONOMER or MetaCyc_GHHB_33_MONOMER

44. UTP:L-glutamine amido-ligase (ADP-forming) (MNXR32700_i), EC 6.3.4.2
   2 H(+) + CTP(3-) + ADP + L-glutamate + phosphate <=> UTP (3-) + H2O + ATP + L-glutamine zwitterion  (intracellular)
   Genes: EcSMS35_2918 or MetaCyc_GHHB_2914_MONOMER

45. UTP:RNA uridylyltransferase (MNXR59158_i), EC 2.7.7.48, 2.7.7.52, 2.7.7.6
   diphosphate(3-) + A 3'-phosphopolynucleotide <=> UTP (3-) + A 3'-phosphopolynucleotide  (intracellular)
   Genes: EcSMS35_3590 or EcSMS35_3984 or EcSMS35_4435 or EcSMS35_4436

46. polyribonucleotide:phosphate uridylyltransferase (MNXR59153_i), EC 2.7.7.8
   UDP + A 3'-phosphopolynucleotide <=> A 3'-phosphopolynucleotide + phosphate  (intracellular)
   Genes: EcSMS35_3460

47. CTP:RNA cytidylyltransferase (DNA-directed) (MNXR59157_i), EC 2.7.7.48, 2.7.7.6
   A 3'-phosphopolynucleotide + CTP(3-) <=> diphosphate(3-) + A 3'-phosphopolynucleotide  (intracellular)
   Genes: EcSMS35_3590 or EcSMS35_3984 or EcSMS35_4435 or EcSMS35_4436

48. polyribonucleotide:phosphate cytidylyltransferase (MNXR59155_i), EC 2.7.7.8
   CDP + A 3'-phosphopolynucleotide <=> A 3'-phosphopolynucleotide + phosphate  (intracellular)
   Genes: EcSMS35_3460

49. Deoxycytidine triphosphate:DNA deoxynucleotidyltransferase (DNA-directed) (MNXR14584_i), EC 2.7.7.7
   diphosphate(3-) + DNA <=> dCTP(3-) + DNA  (intracellular)
   Genes: EcSMS35_0195 or EcSMS35_0229 or EcSMS35_0513 or EcSMS35_0660 or EcSMS35_1345 or EcSMS35_2028 or EcSMS35_4066 or EcSMS35_4246 or EcSMS35_4739 or EcSMS35_4919

50. dCTP:uridine 5'-phosphotransferase (MNXR59354_i), EC 2.7.1.48
   2 H(+) + dCDP + UMP(2-) <=> uridine + dCTP(3-)  (intracellular)
   Genes: EcSMS35_0994

51. 2'-Deoxyuridine 5'-triphosphate:oxydized-thioredoxin 2'-oxidoreductase (MNXR4649_i), EC 1.17.4.2
   thioredoxin + CTP(3-) <=> thioredoxin disulfide + H2O + dCTP(3-)  (intracellular)
   Genes: EcSMS35_4718

52. ATP:dCDP phosphotransferase (MNXR55764_i), EC 2.7.4.6
   H(+) + ATP + dCDP <=> dCTP(3-) + ADP  (intracellular)
   Genes: EcSMS35_2670 or MetaCyc_GHHB_2668_MONOMER

53. 2'-Deoxyuridine 5'-diphosphate:oxidized-thioredoxin 2'-oxidoreductase (MNXR55892_i), EC 1.17.4.1
   thioredoxin + UDP <=> thioredoxin disulfide + H2O + dUDP  (intracellular)
   Genes: EcSMS35_2385 or EcSMS35_2386 or EcSMS35_2797 or EcSMS35_2798 or MetaCyc_GHHB_2383_MONOMER or MetaCyc_GHHB_2384_MONOMER or MetaCyc_GHHB_2794_MONOMER or MetaCyc_GHHB_2795_MONOMER or MetaCyc_GHHB_2919_MONOMER

54. ATP:dUDP phosphotransferase (MNXR55763_i), EC 2.7.4.6
   H(+) + ATP + dUDP <=> dUTP(3-) + ADP  (intracellular)
   Genes: EcSMS35_2670 or MetaCyc_GHHB_2668_MONOMER

55. 2'-Deoxyuridine 5'-triphosphate:oxydized-thioredoxin 2'-oxidoreductase (MNXR4651_i), EC 1.17.4.2
   thioredoxin disulfide + H2O + dUTP(3-) <=> UTP (3-) + thioredoxin  (intracellular)
   Genes: EcSMS35_4718

56. 2'-Deoxycytidine diphosphate:oxidized-thioredoxin 2'-oxidoreductase (MNXR55890_i), EC 1.17.4.1
   thioredoxin + CDP <=> thioredoxin disulfide + H2O + dCDP  (intracellular)
   Genes: EcSMS35_2385 or EcSMS35_2386 or EcSMS35_2797 or EcSMS35_2798

57. ATP:dCMP phosphotransferase (MNXR55188_i), EC 2.7.4.14, 2.7.4.25, 2.7.4.-
   dCDP + ADP <=> dCMP(2-) + ATP  (intracellular)
   Genes: EcSMS35_2210 or MetaCyc_GHHB_2208_MONOMER

58. 2'-Deoxycytidine 5'-monophosphate phosphohydrolase (MNXR3876_i), EC 3.1.3.-, 3.1.3.5
   H2O + dCMP(2-) <=> 2'-deoxycytidine + phosphate  (intracellular)
   Genes: EcSMS35_0524 or EcSMS35_2446 or EcSMS35_2869 or EcSMS35_4921

59. dCDP nucleotidohydrolase (MNXR55753_i), EC 3.6.1.12, 3.6.1.15, 3.6.1.19, 3.6.1.6, 3.6.1.9
   H2O + dCDP <=> H(+) + dCMP(2-) + phosphate  (intracellular)
   Genes: EcSMS35_2210

60. ATP:UDP phosphotransferase (MNXR55759_i), EC 2.7.4.6
   H(+) + UDP + ATP <=> UTP (3-) + ADP  (intracellular)
   Genes: EcSMS35_2670

61. Uridine triphosphate pyrophosphohydrolase (MNXR3903_i), EC 3.1.3.31, 3.1.4.1, 3.6.1.19, 3.6.1.23, 3.6.1.8, 3.6.1.9
   H(+) + diphosphate(3-) + UMP(2-) <=> UTP (3-) + H2O  (intracellular)
   Genes: EcSMS35_2919 or EcSMS35_3096

62. UTP phosphohydrolase (MNXR55756_i), EC 3.1.3.31, 3.1.3.8, 3.6.1.15, 3.6.1.28, 3.6.1.3, 3.6.1.39, 3.6.1.5, 3.6.1.6, 3.6.1.9, 3.6.3.44, 3.6.4.1, 3.6.4.12, 3.6.4.13, 3.6.4.2, 3.6.4.8, 3.6.4.9
   H(+) + H(+) + UDP + phosphate <=> UTP (3-) + H2O  (intracellular)
   Genes: MetaCyc_GHHB_944_MONOMER or MetaCyc_GHHB_4007_MONOMER

63. dUTP nucleotidohydrolase (MNXR1816_i), EC 3.6.1.19, 3.6.1.23
   H2O + dUTP(3-) <=> H(+) + diphosphate(3-) + dUMP  (intracellular)
   Genes: EcSMS35_3975 or EcSMS35_3096 or MetaCyc_GHHB_3971_MONOMER

64. ATP:dUMP phosphotransferase (MNXR56041_i), EC 2.7.4.14, 2.7.4.22, 2.7.4.25, 2.7.4.4, 2.7.4.9, 2.7.4.-
   dUDP + ADP <=> dUMP + ATP  (intracellular)
   Genes: EcSMS35_2029

65. 5,10-Methylenetetrahydrofolate:dUMP C-methyltransferase (MNXR5095_i), EC 2.1.1.45
   (6R)-5,10-methylenetetrahydrofolate + dUMP <=> dTMP + dihydrofolate(2-)  (intracellular)
   Genes: EcSMS35_2974 or MetaCyc_GHHB_2970_MONOMER

66. ATP:dTMP phosphotransferase (MNXR55303_i), EC 2.7.4.12, 2.7.4.9
   dTDP + ADP <=> dTMP + ATP  (intracellular)
   Genes: EcSMS35_2029 or MetaCyc_GHHB_2027_MONOMER or MetaCyc_GHHB_2047_MONOMER

67. Thymidylate 5'-phosphohydrolase (MNXR3878_i), EC 3.1.3.35, 3.1.3.5
   H2O + dTMP <=> thymidine + phosphate  (intracellular)
   Genes: EcSMS35_0524 or EcSMS35_2446 or EcSMS35_2869 or EcSMS35_4921

68. ATP:thymidine 5'-phosphotransferase (MNXR5091_i), EC 2.7.1.21
   H(+) + dTMP + ADP <=> ATP + thymidine  (intracellular)
   Genes: EcSMS35_1902 or MetaCyc_GHHB_1900_MONOMER

69. deoxythymidine triphosphate:DNA deoxynucleotidyltransferase (DNA-directed) (MNXR14585_i), EC 2.7.7.7
   diphosphate(3-) + DNA <=> dTTP(3-) + DNA  (intracellular)
   Genes: EcSMS35_0195 or EcSMS35_0229 or EcSMS35_0513 or EcSMS35_0660 or EcSMS35_1345 or EcSMS35_2028 or EcSMS35_4066 or EcSMS35_4246 or EcSMS35_4739 or EcSMS35_4919

70. dTTP:uridine 5'-phosphotransferase (MNXR59320_i), EC 2.7.1.48
   2 H(+) + dTDP + UMP(2-) <=> uridine + dTTP(3-)  (intracellular)
   Genes: EcSMS35_0994

71. ATP:dTDP phosphotransferase (MNXR55761_i), EC 2.7.4.6
   H(+) + dTDP + ATP <=> dTTP(3-) + ADP  (intracellular)
   Genes: EcSMS35_2670 or MetaCyc_GHHB_2668_MONOMER

72. dATP:uridine 5'-phosphotransferase (MNXR59266_i), EC 2.7.1.48
   H(+) + dADP + UMP(2-) <=> dATP + uridine  (intracellular)
   Genes: EcSMS35_0994

73. dGTP:uridine 5'-phosphotransferase (MNXR59295_i), EC 2.7.1.48
   2 H(+) + dGDP + UMP(2-) <=> uridine + dGTP(3-)  (intracellular)
   Genes: EcSMS35_0994

74. Uridine 5'-monophosphate phosphohydrolase (MNXR3875_i), EC 3.1.3.1, 3.1.3.2, 3.1.3.25, 3.1.3.31, 3.1.3.5, 3.1.4.16
   H2O + UMP(2-) <=> uridine + phosphate  (intracellular)
   Genes: EcSMS35_0524 or EcSMS35_2446 or EcSMS35_2869 or EcSMS35_4921

75. CTP diphosphohydrolase (diphosphate-forming) (MNXR3899_i), EC 3.6.1.-, 3.6.1.19, 3.6.1.8
   H2O + CTP(3-) <=> H(+) + diphosphate(3-) + CMP  (intracellular)
   Genes: EcSMS35_2919 or MetaCyc_GHHB_1429_MONOMER

76. (S)-dihydroorotate:fumarate oxidoreductase (MNXR9364_i), EC 1.3.98.1
   orotate + succinate(2-) <=> (S)-dihydroorotate + fumarate(2-)  (intracellular)
   Genes: EcSMS35_2174 or MetaCyc_GHHB_2172_MONOMER

77. (S)-dihydroorotate:quinone oxidoreductase (MNXR59294_i), EC 1.3.5.2
   orotate + a quinol <=> a quinone + (S)-dihydroorotate  (intracellular)
   Genes: EcSMS35_2174

78. R09981 (MNXR19158_i)
   H2O + (Z)-3-ureidoacrylate + NAD(+) <=> NADH(2-) + (Z)-3-ureidoacrylate peracid  (intracellular)

79. uracil,FMNH2:oxygen oxidoreductase (uracil hydroxylating, ring-opening) (MNXR61268_i), EC 1.14.99.46
   H(+) + (Z)-3-ureidoacrylate peracid + flavin mononucleotide <=> uracil + FMNH2 + dioxygen  (intracellular)
   Genes: EcSMS35_2113 or EcSMS35_2118 or MetaCyc_GHHB_2111_MONOMER

80. uracil hydro-lyase (adding D-ribose 5-phosphate;pseudouridine-5'-phosphate-forming) (MNXR56054_i), EC 3.2.-.-, 4.2.1.70
   H2O + pseudouridine 5'-phosphate(2-) <=> uracil + D-ribose 5-phosphate  (intracellular)
   Genes: EcSMS35_2312

81. (Z)-3-ureidoacrylate-peracid amidohydrolase (MNXR19130_i), EC 3.5.1.-, 3.5.1.110
   H2O + (Z)-3-ureidoacrylate peracid <=> H(+) + (Z)-3-aminoperacrylic acid + carbamate  (intracellular)
   Genes: EcSMS35_2114 or MetaCyc_GHHB_2112_MONOMER

82. R09982 (MNXR19159_i)
   (Z)-3-aminoperacrylic acid <=> (Z)-3-aminoacrylate  (intracellular)
   Genes: EcSMS35_2115

83. Ureidoacrylate amidohydrolase (MNXR19157_i), EC 3.5.1.110
   H2O + (Z)-3-ureidoacrylate <=> H(+) + (Z)-3-aminoacrylate + carbamate  (intracellular)
   Genes: EcSMS35_2114

84. 5,6-Dihydrothymine:NAD+ oxidoreductase (MNXR9422_i), EC 1.3.1.1
   H(+) + NADH(2-) + thymine <=> 5,6-dihydrothymine + NAD(+)  (intracellular)
   Genes: MetaCyc_GHHB_2292_MONOMER

85. 5,6-Dihydrothymine amidohydrolase (MNXR55230_i), EC 3.5.2.2
   H2O + 5,6-dihydrothymine <=> H(+) + 3-ureido-isobutyrate  (intracellular)
   Genes: EcSMS35_3006 or MetaCyc_GHHB_3002_MONOMER

86. 5,6-Dihydrothymine:NADP+ oxidoreductase (MNXR1811_i), EC 1.3.1.2
   H(+) + thymine + NADPH <=> NADP(+) + 5,6-dihydrothymine  (intracellular)

87. UDP-glucose glucophosphohydrolase (MNXR39729_i), EC 3.6.1.45, 3.6.1.8, 3.6.1.9
   H2O + UDP-D-glucose(2-) <=> 2 H(+) + UMP(2-) + alpha-D-glucose 1-phosphate(2-)  (intracellular)
   Genes: EcSMS35_2919

88. UDP phosphohydrolase (MNXR55754_i), EC 3.1.3.31, 3.6.1.15, 3.6.1.22, 3.6.1.42, 3.6.1.5, 3.6.1.6, 3.6.1.9, 3.6.4.9
   UDP + H2O <=> H(+) + UMP(2-) + phosphate  (intracellular)

89. ATP:pseudouridine 5'-phosphotransferase (MNXR8046_i), EC 2.7.1.83
   H(+) + pseudouridine 5'-phosphate(2-) + ADP <=> ATP + pseudouridine  (intracellular)
   Genes: EcSMS35_2313

90. 2',3'-Cyclic UMP 3'-nucleotidohydrolase (MNXR34_i), EC 3.1.4.16
   H2O + 2',3'-cyclic UMP <=> H(+) + 3'-UMP  (intracellular)
   Genes: EcSMS35_4692

91. 2',3'-Cyclic CMP 3'-nucleotidohydrolase (MNXR35_i), EC 3.1.4.16
   H2O + 2',3'-cyclic CMP <=> H(+) + 3'-CMP  (intracellular)
   Genes: EcSMS35_4692

92. ATP:CDP phosphotransferase (MNXR55760_i), EC 2.7.4.3, 2.7.4.6
   H(+) + CDP + ATP <=> CTP(3-) + ADP  (intracellular)
   Genes: EcSMS35_2670 or MetaCyc_GHHB_2668_MONOMER

93. CTP phosphohydrolase (MNXR55788_i), EC 3.1.3.2, 3.1.3.8, 3.1.4.16, 3.1.4.37, 3.6.1.15, 3.6.1.28, 3.6.1.3, 3.6.1.5, 3.6.1.6, 3.6.1.9, 3.6.3.44, 3.6.4.1, 3.6.4.12, 3.6.4.13, 3.6.4.2, 3.6.4.8, 3.6.4.9
   H2O + CTP(3-) <=> H(+) + CDP + phosphate  (intracellular)
   Genes: MetaCyc_GHHB_944_MONOMER or MetaCyc_GHHB_4007_MONOMER

94. ATP:CMP phosphotransferase (MNXR55182_i), EC 2.7.4.14, 2.7.4.25, 2.7.4.3
   CDP + ADP <=> ATP + CMP  (intracellular)
   Genes: EcSMS35_2210 or MetaCyc_GHHB_2208_MONOMER

95. CDP phosphohydrolase (MNXR59079_i), EC 3.1.3.2, 3.1.3.31, 3.1.4.16, 3.1.4.37, 3.6.1.15, 3.6.1.5, 3.6.1.6, 3.6.1.9, 3.6.4.9
   H2O + CDP <=> H(+) + CMP + phosphate  (intracellular)

Genes: EcSMS35_2385, EcSMS35_2386, EcSMS35_2797, EcSMS35_2798, MetaCyc_GHHB_2383_MONOMER, MetaCyc_GHHB_2384_MONOMER, MetaCyc_GHHB_2794_MONOMER, MetaCyc_GHHB_2795_MONOMER, MetaCyc_GHHB_2919_MONOMER, EcSMS35_0182, EcSMS35_2210, MetaCyc_GHHB_182_MONOMER, MetaCyc_GHHB_2208_MONOMER, EcSMS35_0032, EcSMS35_0033, MetaCyc_GHHB_32_MONOMER, MetaCyc_GHHB_33_MONOMER, EcSMS35_4725, EcSMS35_4726, MetaCyc_GHHB_2999_MONOMER, MetaCyc_GHHB_4716_MONOMER, MetaCyc_GHHB_4717_MONOMER, EcSMS35_2067, MetaCyc_GHHB_2065_MONOMER, EcSMS35_2174, MetaCyc_GHHB_2172_MONOMER, EcSMS35_3977, MetaCyc_GHHB_3973_MONOMER, EcSMS35_3460, EcSMS35_3590, EcSMS35_3984, EcSMS35_4435, EcSMS35_4436, EcSMS35_2670, EcSMS35_0995, EcSMS35_2918, MetaCyc_GHHB_2914_MONOMER, EcSMS35_2645, MetaCyc_GHHB_2643_MONOMER, EcSMS35_0994, MetaCyc_GHHB_3633_MONOMER, MetaCyc_GHHB_992_MONOMER, EcSMS35_0524, EcSMS35_2446, EcSMS35_2869, EcSMS35_4921, EcSMS35_4208, MetaCyc_GHHB_4203_MONOMER, EcSMS35_3006, MetaCyc_GHHB_3002_MONOMER, MetaCyc_GHHB_2668_MONOMER, EcSMS35_2290, MetaCyc_GHHB_2288_MONOMER, EcSMS35_0368, MetaCyc_GHHB_366_MONOMER, EcSMS35_2309, EcSMS35_2233, MetaCyc_GHHB_2231_MONOMER, EcSMS35_4718, MetaCyc_GHHB_993_MONOMER, EcSMS35_0195, EcSMS35_0229, EcSMS35_0513, EcSMS35_0660, EcSMS35_1345, EcSMS35_2028, EcSMS35_4066, EcSMS35_4246, EcSMS35_4739, EcSMS35_4919, EcSMS35_3975, EcSMS35_3096, MetaCyc_GHHB_3971_MONOMER, EcSMS35_2029, EcSMS35_1902, MetaCyc_GHHB_1900_MONOMER, EcSMS35_4933, EcSMS35_4931, MetaCyc_GHHB_4921_MONOMER, EcSMS35_2974, MetaCyc_GHHB_2970_MONOMER, MetaCyc_GHHB_2027_MONOMER, MetaCyc_GHHB_2047_MONOMER, EcSMS35_2313, EcSMS35_1847, MetaCyc_GHHB_1845_MONOMER, MetaCyc_GHHB_4658_MONOMER, EcSMS35_2919, EcSMS35_4692, MetaCyc_GHHB_1429_MONOMER, EcSMS35_2113, EcSMS35_2118, MetaCyc_GHHB_2111_MONOMER, EcSMS35_2114, MetaCyc_GHHB_2112_MONOMER, EcSMS35_1626, EcSMS35_2117, MetaCyc_GHHB_2115_MONOMER, EcSMS35_2115, EcSMS35_2116, EcSMS35_2312, MetaCyc_GHHB_944_MONOMER, MetaCyc_GHHB_4007_MONOMER, MetaCyc_GHHB_2292_MONOMER